One subsystem of Lactobacillus acidophilus DSM 20242 (Tjmoutinho/Lactobacillus), a genome-scale metabolic model of Lactobacillus acidophilus DSM 20242: 45 reactions and 35 genes.
The model file names no subsystems; reactions are grouped by the subsystem or pathway that their identifiers have in BiGG, VMH, KEGG or MetaCyc, so a group may be only a fragment of its pathway.

1. ATP phosphohydrolase (protein-secreting), EC 3.6.1.15, 3.6.1.3, 3.6.1.5
   H2O + ATP -> ADP + Phosphate + H+  (cytosol)
   Genes: 1226679_._3_._peg_._1302

2. guanosine-3',5'-bis(diphosphate) 3'-diphosphohydrolase, EC 3.1.7.2
   H2O + Guanosine 3',5'-bis(diphosphate) -> PPi + GDP  (cytosol)
   Genes: 1226679_._3_._peg_._537

3. ATP:AMP phosphotransferase, EC 2.7.4.3
   ATP + AMP + H+ <-> 2 ADP  (cytosol)
   Genes: 1226679_._3_._peg_._1874

4. 2'-Deoxyguanosine 5'-triphosphate:oxydized-thioredoxin 2'-oxidoreductase, EC 1.17.4.2
   GTP + trdrd -> H2O + dGTP + trdox  (cytosol)
   Genes: 1226679_._3_._peg_._1729

5. ATP:deoxyguanosine 5'-phosphotransferase, EC 2.7.1.113
   ATP + Deoxyguanosine <-> ADP + H+ + dGMP  (cytosol)
   Genes: ((1226679_._3_._peg_._1546 or 1226679_._3_._peg_._1547) and (1226679_._3_._peg_._1546 or 1226679_._3_._peg_._1547)) or (1226679_._3_._peg_._1546 or 1226679_._3_._peg_._1547)

6. ATP:(d)GMP phosphotransferase, EC 2.7.4.12, 2.7.4.8
   ATP + H+ + dGMP <-> ADP + dGDP  (cytosol)
   Genes: 1226679_._3_._peg_._948 or 1226679_._3_._peg_._948

7. Adenosine ribohydrolase, EC 3.2.2.1, 3.2.2.7, 3.2.2.8
   H2O + Adenosine <-> D-Ribose + Adenine  (cytosol)
   Genes: 1226679_._3_._peg_._473

8. Xanthosine ribohydrolase, EC 3.2.2.1, 3.2.2.8
   H2O + Xanthosine <-> D-Ribose + XAN  (cytosol)
   Genes: 1226679_._3_._peg_._473

9. Inosine ribohydrolase, EC 3.2.2.1, 3.2.2.2, 3.2.2.8
   H2O + Inosine <-> D-Ribose + HYXN  (cytosol)
   Genes: 1226679_._3_._peg_._473

10. Guanosine ribohydrolase, EC 3.2.2.1, 3.2.2.8
   H2O + Guanosine <-> D-Ribose + Guanine  (cytosol)
   Genes: 1226679_._3_._peg_._473

11. GMP:diphosphate 5-phospho-alpha-D-ribosyltransferase, EC 2.4.2.22, 2.4.2.7, 2.4.2.8
   PRPP + Guanine -> PPi + H+ + GMP  (cytosol)
   Genes: 1226679_._3_._peg_._230 or 1226679_._3_._peg_._650

12. inosine-5'-phosphate:NADP+ oxidoreductase (aminating), EC 1.6.6.8, 1.7.1.7
   NADPH + 2 H+ + GMP -> NADP + NH3 + IMP  (cytosol)
   Genes: 1226679_._3_._peg_._1493

13. IMP:L-aspartate ligase (GDP-forming), EC 6.3.4.4
   GTP + L-Aspartate + IMP -> Phosphate + GDP + 2 H+ + Adenylosuccinate  (cytosol)
   Genes: 1226679_._3_._peg_._1492

14. N6-(1,2-dicarboxyethyl)AMP AMP-lyase (fumarate-forming), EC 4.3.2.2
   Adenylosuccinate <-> AMP + Fumarate  (cytosol)
   Genes: 1226679_._3_._peg_._1491 or 1226679_._3_._peg_._1491

15. 1-(5'-Phosphoribosyl)-5-amino-4-(N-succinocarboxamide)-imidazole AMP-lyase, EC 4.3.2.2
   SAICAR <-> H+ + Fumarate + AICAR  (cytosol)
   Genes: 1226679_._3_._peg_._1491 or 1226679_._3_._peg_._1491

16. 10-Formyltetrahydrofolate:5'-phosphoribosyl-5-amino-4-imidazolecarboxamide formyltransferase, EC 2.1.2.3
   10-Formyltetrahydrofolate + AICAR <-> Tetrahydrofolate + FAICAR  (cytosol)
   Genes: 1226679_._3_._peg_._1165 and 1226679_._3_._peg_._1165

17. 10-Formyltetrahydrofolate:5'-phosphoribosylglycinamide formyltransferase, EC 2.1.2.2
   10-Formyltetrahydrofolate + GAR <-> H+ + Tetrahydrofolate + N-Formyl-GAR  (cytosol)
   Genes: 1226679_._3_._peg_._1166 or 1226679_._3_._peg_._1166

18. 5'-Phosphoribosylformylglycinamide:L-glutamine amido-ligase (ADP-forming), EC 6.3.5.3
   H2O + ATP + L-Glutamine + N-Formyl-GAR -> ADP + Phosphate + L-Glutamate + H+ + 5'-Phosphoribosylformylglycinamidine  (cytosol)
   Genes: 1226679_._3_._peg_._1169 and 1226679_._3_._peg_._1170 and 1226679_._3_._peg_._1171

19. 2-(Formamido)-N1-(5-phosphoribosyl)acetamidine cyclo-ligase (ADP-forming), EC 6.3.3.1
   ATP + 5'-Phosphoribosylformylglycinamidine <-> ADP + Phosphate + H+ + AIR  (cytosol)
   Genes: 1226679_._3_._peg_._1167 or 1226679_._3_._peg_._1167

20. IMP 1,2-hydrolase (decyclizing), EC 2.1.2.3, 3.5.4.10
   H2O + IMP <-> FAICAR  (cytosol)
   Genes: 1226679_._3_._peg_._1165 and 1226679_._3_._peg_._1165

21. IMP:NAD+ oxidoreductase, EC 1.1.1.205
   H2O + NAD + IMP <-> NADH + H+ + XMP  (cytosol)
   Genes: 1226679_._3_._peg_._1763

22. Xanthosine-5'-phosphate:L-glutamine amido-ligase (AMP-forming), EC 6.3.5.2
   H2O + ATP + L-Glutamine + XMP -> PPi + AMP + L-Glutamate + 3 H+ + GMP  (cytosol)

23. ATP:GMP phosphotransferase, EC 2.7.4.8
   ATP + H+ + GMP <-> ADP + GDP  (cytosol)
   Genes: 1226679_._3_._peg_._948 or 1226679_._3_._peg_._948

24. Guanine aminohydrolase, EC 3.5.4.3
   H2O + H+ + Guanine -> NH3 + XAN  (cytosol)
   Genes: 1226679_._3_._peg_._1150

25. XMP:pyrophosphate phosphoribosyltransferase, EC 2.4.2.22, 2.4.2.8
   PRPP + XAN -> PPi + H+ + XMP  (cytosol)
   Genes: (1226679_._3_._peg_._230 or 1226679_._3_._peg_._650) or 1226679_._3_._peg_._1803

26. IMP:diphosphate phospho-D-ribosyltransferase, EC 2.4.2.8
   PRPP + HYXN -> PPi + H+ + IMP  (cytosol)
   Genes: 1226679_._3_._peg_._230 or 1226679_._3_._peg_._650

27. AMP:diphosphate phospho-D-ribosyltransferase, EC 2.4.2.7, 2.4.2.8
   PRPP + Adenine -> PPi + AMP + H+  (cytosol)
   Genes: 1226679_._3_._peg_._873

28. 5-phosphoribosylamine:diphosphate phospho-alpha-D-ribosyltransferase (glutamate-amidating), EC 2.4.2.14
   H2O + L-Glutamine + PRPP -> PPi + L-Glutamate + H+ + 5-Phosphoribosylamine  (cytosol)
   Genes: 1226679_._3_._peg_._1168

29. 5-Phospho-D-ribosylamine:glycine ligase (ADP-forming), EC 6.3.4.13
   ATP + Glycine + 5-Phosphoribosylamine -> ADP + Phosphate + H+ + GAR  (cytosol)
   Genes: 1226679_._3_._peg_._1164

30. 1-(5-Phosphoribosyl)-5-amino-4-carboxyimidazole:L-aspartate ligase (ADP-forming), EC 6.3.2.6
   ATP + L-Aspartate + 5'-Phosphoribosyl-4-carboxy-5-aminoimidazole -> ADP + Phosphate + H+ + SAICAR  (cytosol)
   Genes: 1226679_._3_._peg_._1172 or 1226679_._3_._peg_._1167

31. ADPribose ribophosphohydrolase, EC 3.6.1.-, 3.6.1.13, 3.6.1.21
   H2O + ADPribose -> AMP + 2 H+ + ribose-5-phosphate  (cytosol)
   Genes: 1226679_._3_._peg_._429

32. ATP:deoxyadenosine 5'-phosphotransferase, EC 2.7.1.76
   ATP + Deoxyadenosine <-> ADP + H+ + dAMP  (cytosol)
   Genes: (1226679_._3_._peg_._1546 or 1226679_._3_._peg_._1547) and (1226679_._3_._peg_._1546 or 1226679_._3_._peg_._1547)

33. ATP:dAMP phosphotransferase, EC 2.7.4.11, 2.7.4.3
   ATP + H+ + dAMP <-> ADP + dADP  (cytosol)
   Genes: 1226679_._3_._peg_._1874

34. 2'-Deoxyadenosine 5'-diphosphate:oxidized-thioredoxin 2'-oxidoreductase, EC 1.17.4.1
   ADP + trdrd -> H2O + dADP + trdox  (cytosol)
   Genes: 1226679_._3_._peg_._1361 and 1226679_._3_._peg_._1362

35. ATP:GTP 3'-diphosphotransferase, EC 2.7.6.5
   ATP + GTP <-> AMP + 2 H+ + Guanosine 5'-triphosphate,3'-diphosphate  (cytosol)
   Genes: 1226679_._3_._peg_._537 or (1226679_._3_._peg_._1052 or 1226679_._3_._peg_._262)

36. ATP diphosphate-lyase (cyclizing; 3',5'-cyclic-AMP-forming), EC 4.6.1.1
   ATP -> PPi + H+ + cAMP  (cytosol)
   Genes: 1226679_._3_._peg_._261 or 1226679_._3_._peg_._261

37. 2',3'-Cyclic AMP 3'-nucleotidohydrolase, EC 3.1.4.16
   H2O + 2',3'-Cyclic AMP -> H+ + 3'-AMP  (cytosol)
   Genes: 1226679_._3_._peg_._556

38. 2',3'-Cyclic GMP 3'-nucleotidohydrolase, EC 3.1.4.16
   H2O + 2',3'-Cyclic GMP -> H+ + Gp  (cytosol)
   Genes: 1226679_._3_._peg_._556

39. ATP:adenosine 5'-phosphotransferase, EC 2.7.1.20, 2.7.1.74
   ATP + Adenosine <-> ADP + AMP + H+  (cytosol)
   Genes: 1226679_._3_._peg_._1161

40. 2'-Deoxyguanosine 5'-diphosphate:oxidized-thioredoxin 2'-oxidoreductase, EC 1.17.4.1
   GDP + trdrd -> H2O + dGDP + trdox  (cytosol)
   Genes: 1226679_._3_._peg_._1361 and 1226679_._3_._peg_._1362

41. 5-Hydroxyisourate amidohydrolase, EC 3.5.2.17
   H2O + 5-Hydroxyisourate -> H+ + 5-Hydroxy-2-oxo-4-ureido-2,5-dihydro-1H-imidazole-5-carboxylate  (cytosol)
   Genes: 1226679_._3_._peg_._1000

42. rxn04457
   5-Hydroxy-2-oxo-4-ureido-2,5-dihydro-1H-imidazole-5-carboxylate -> CO2 + (R)-Allantoin  (cytosol)

43. Deoxyadenosine aminohydrolase, EC 3.5.4.4
   H2O + H+ + Deoxyadenosine -> NH3 + Deoxyinosine  (cytosol)
   Genes: 1226679_._3_._peg_._1150

44. Adenosine aminohydrolase, EC 3.5.4.4
   H2O + H+ + Adenosine -> NH3 + Inosine  (cytosol)
   Genes: 1226679_._3_._peg_._1150

45. 2'-Deoxyadenosine 5'-triphosphate:oxydized-thioredoxin 2'-oxidoreductase, EC 1.17.4.2
   ATP + trdrd -> H2O + dATP + trdox  (cytosol)
   Genes: 1226679_._3_._peg_._1729

Subsystem: Purine metabolism